results_no_weight_file (opencobra/cobratoolbox): Arachidonic acid metabolism
Organism: Escherichia coli str. K-12 substr. MG1655
183 reactions.
The model file names no subsystems; reactions are grouped by the subsystem or pathway that their identifiers have in BiGG, VMH, KEGG or MetaCyc, so a group may be only a fragment of its pathway.

reaction | equation | compartment | EC | gene rule | PMID
R00073: reduced acceptor:prostaglandin G2 oxidoreductase | H2O + A + Prostaglandin H2 <-> AH2 + Prostaglandin-g2 | cytosol | - | - | -
R05059: rxn06841 | A + 6-oxo-prostaglandin F1alpha <-> AH2 + 6-Keto-PGE1 | cytosol | - | - | -
R05060: rxn06842 | A + Thromboxane-b2 <-> AH2 + 11-dehydrothromboxane B2 | cytosol | - | - | -
R01590: Arachidonate:oxygen oxidoreductase | 2 O2 + Arachidonate <-> Prostaglandin-g2 | cytosol | - | - | -
R01317: Phosphatidylcholine 2-acylhydrolase | H2O + Lecithin <-> 2-Lysolecithin + Arachidonate | cytosol | - | - | -
R01593: Arachidonate:oxygen 15-oxidoreductase | O2 + Arachidonate <-> 15(S)-HPETE | cytosol | - | - | -
R07035: Glutathione: 15-HPETE oxidoreductase | 2 Reduced glutathione + 15(S)-HPETE <-> Oxidized glutathione + H2O + 15(S)-HETE | cytosol | - | - | -
R04517: (15S)-15-Hydroxy-5,8,11-cis-13-trans-icosatetraenoate:NAD+ | NAD+ + 15(S)-HETE <-> H+ + NADH + 15-OxoETE | cytosol | - | - | -
R04518: (15S)-15-Hydroxy-5,8,11-cis-13-trans-icosatetraenoate:NADP+ | NADP+ + 15(S)-HETE <-> H+ + NADPH + 15-OxoETE | cytosol | - | - | -
R07034: Glutathione: 5-HPETE oxidoreductase | 2 Reduced glutathione + 5(S)-HPETE <-> Oxidized glutathione + H2O + 5(S)-HETE | cytosol | - | - | -
R07042: rxn04848 | 15(S)-HPETE <-> 15H-11,12-EETA | cytosol | - | - | -
R07044: rxn04850 | H2O + 15H-11,12-EETA <-> 11,12,15-THETA | cytosol | - | - | -
R07043: rxn04849 | 15(S)-HPETE <-> 11H-14,15-EETA | cytosol | - | - | -
R07045: rxn04851 | H2O + 11H-14,15-EETA <-> 11,14,15-THETA | cytosol | - | - | -
R01594: Arachidonate:oxygen 8-oxidoreductase | O2 + Arachidonate <-> 8(R)-HPETE | cytosol | - | - | -
R01595: Arachidonate:oxygen 5-oxidoreductase | O2 + Arachidonate <-> 5(S)-HPETE | cytosol | - | - | -
R03058: arachidonate:oxygen 5-oxidoreductase | 5(S)-HPETE <-> H2O + LTA4 | cytosol | - | - | -
R03057: (7E,9E,11Z,14Z)-(5S,6S)-5,6-Epoxyicosa-7,9,11,14-tetraenoate | H2O + LTA4 <-> Leukotriene B4 | cytosol | - | - | -
R03866: (6Z,8E,10E,14Z)-(5S,12R)-5,12-Dihydroxyicosa-6,8,10,14- | H+ + NADPH + O2 + Leukotriene B4 <-> H2O + NADP+ + 20-OH-LTB4 | cytosol | - | - | -
R03059: (7E,9E,11Z,14Z)-(5S,6S)-5,6-Epoxyicosa-7,9,11,14- | Reduced glutathione + LTA4 <-> Leukotriene C4 | cytosol | - | - | -
R03867: (5-Glutamyl)-peptide:amino-acid 5-glutamyltransferase | Leukotriene C4 + Amino acid <-> Leukotriene D4 ER + 5-L-Glutamyl amino acid | cytosol | - | - | -
R05055: rxn03427 | H2O + Leukotriene D4 ER <-> gly + LTE4 | cytosol | - | - | -
R04256: (7E,9E,11Z,14Z)-(5S,6R)-6-(cystein-S-yl)-5-hydroxyicosa-7,9,11,14- | H+ + NADPH + O2 + LTE4 <-> H2O + NADP+ + 20-hydroxy-leukotriene E4(1-) | cytosol | - | - | -
R05207: rxn03523 | glu-L + LTE4 <-> H2O + Leukotriene F4 cytosol | cytosol | - | - | -
R01596: arachidonate:oxygen 12-oxidoreductase | O2 + Arachidonate <-> 12(S)-HPETE | cytosol | - | - | -
R07039: 12-HPETE hydroxymutase | 12(S)-HPETE <-> (5Z,8R,9E)-8-hydroxy-10-{(2S,3S)-3-[(2Z)-oct-2-en-1-yl]oxiran-2-yl}deca-5,9-dienoate | cytosol | - | - | -
R07036: Hepoxilin A3 hydrolase | H2O + (5Z,8R,9E)-8-hydroxy-10-{(2S,3S)-3-[(2Z)-oct-2-en-1-yl]oxiran-2-yl}deca-5,9-dienoate <-> (5Z,9E,11R,12S,14Z)-8,11,12-trihydroxyicosa-5,9,14-trienoate | cytosol | - | - | -
R07040: 12-HPETE hydroxymutase | 12(S)-HPETE <-> Hepoxilin B3 | cytosol | - | - | -
R07037: Hepoxilin B3 hydrolase | H2O + Hepoxilin B3 <-> Trioxilin B3 | cytosol | - | - | -
R07038: Arachidonate: oxygen 12-oxidoreductase | O2 + Arachidonate <-> 12(R)-HPETE | cytosol | - | - | -
R07041: Arachidonic acid:oxygen 1-oxidoreductase | H+ + NADPH + O2 + Arachidonate <-> H2O + NADP+ + HC02179 | cytosol | - | - | -
R07046: rxn04852 | H+ + NADPH + O2 + Arachidonate <-> H2O + NADP+ + 19(S)-HETE | cytosol | - | - | -
R07047: Arachidonate: oxygen 11-oxidoreductase | O2 + Arachidonate <-> 11(R)-HPETE | cytosol | - | - | -
R07048: rxn04854 | H+ + NADPH + O2 + Arachidonate <-> H2O + NADP+ + 14,15-EET | cytosol | - | - | -
R07108: 14,15-EET hydrolase | H2O + 14,15-EET <-> 14,15-DHET | cytosol | - | - | -
R07049: Arachidonate:oxygen 9-oxidoreductase | O2 + Arachidonate <-> 9(S)-HPETE | cytosol | - | - | -
R07050: rxn04856 | H+ + NADPH + O2 + Arachidonate <-> H2O + NADP+ + 11,12-EET | cytosol | - | - | -
R07109: 11,12-EET hydrolase | H2O + 11,12-EET <-> 11,12-DHET | cytosol | - | - | -
R07051: rxn04857 | H+ + NADPH + O2 + Arachidonate <-> H2O + NADP+ + 8,9-EET | cytosol | - | - | -
R07110: 8,9-EET hydrolase | H2O + 8,9-EET <-> 8,9-DHET | cytosol | - | - | -
R07052: rxn04858 | H+ + NADPH + O2 + Arachidonate <-> H2O + NADP+ + 5,6-EET | cytosol | - | - | -
R07111: 5,6-EET hydrolase | H2O + 5,6-EET <-> 5,6-DHET | cytosol | - | - | -
R07053: Arachidonate:oxygen 8-oxidoreductase | O2 + Arachidonate <-> 8(S)-HPETE | cytosol | - | - | -
R07054: rxn04860 | H+ + NADPH + O2 + Arachidonate <-> H2O + NADP+ + 16(R)-HETE | cytosol | - | - | -
R02265: (5Z,13E)-(15S)-9alpha,11alpha-Epidioxy-15-hydroxyprosta-5,13- | Prostaglandin H2 <-> Dinoprostone | cytosol | - | - | -
R02581: (5Z,13E)-(15S)-9alpha,11alpha,15-trihydroxyprosta-5,13- | NADP+ + PGF2a <-> H+ + NADPH + Dinoprostone | cytosol | - | - | -
R02583: rxn01882 | Dinoprostone <-> H2O + Prostaglandin A2 | cytosol | - | - | -
R05056: rxn03428 | Prostaglandin A2 <-> Prostaglandin-c2 | cytosol | - | - | -
R05057: rxn03429 | Prostaglandin-b2 <-> Prostaglandin-c2 | cytosol | - | - | -
R02266: (5Z,13E)-(15S)-9alpha,11alpha-Epidioxy-15-hydroxyprosta-5,13- | Prostaglandin H2 <-> Prostaglandin D2 | cytosol | - | - | -
R02799: 11-epi-Prostaglandin F2alpha:NADP+ 11-oxidoreductase | NADP+ + 11-epi-PGF2a <-> H+ + NADPH + Prostaglandin D2 | cytosol | - | - | -
R02801: rxn02019 | Prostaglandin D2 <-> H2O + Prostaglandin J2 | cytosol | - | - | -
R05058: rxn03430 | Prostaglandin J2 <-> delta-12-PGJ2 | cytosol | - | - | -
R07067: rxn04870 | delta-12-PGJ2 <-> H2O + 15-Deoxy-PGJ2 | cytosol | - | - | -
R02267: (5Z,13E)-(15S)-9alpha,11alpha-Epidioxy-15-hydroxyprosta-5,13- | Prostaglandin H2 <-> PGI2 | cytosol | - | - | -
R03521: rxn02514 | H2O + PGI2 <-> 6-oxo-prostaglandin F1alpha | cytosol | - | - | -
R02268: (5Z,13E)-(15S)-9alpha,11alpha-Epidioxy-15-hydroxyprosta-5,13- | Prostaglandin H2 <-> Thromboxane A2 | cytosol | - | - | -
R03878: rxn02734 | H2O + Thromboxane A2 <-> Thromboxane-b2 | cytosol | - | - | -
R02683: (5Z,13E)-(15S)-9alpha,11alpha,15-Trihydroxyprosta-5,13- | NAD+ + PGF2a <-> H+ + NADH + 15-Keto-PGF2a | cytosol | - | - | -
R07031: rxn04838 | H2O + 5,6-Epoxytetraene <-> Lipoxin A4(1-) | cytosol | - | - | -
R07032: rxn04839 | H2O + 5,6-Epoxytetraene <-> Lipoxin B4(1-) | cytosol | - | - | -
R00073_e: reduced acceptor:prostaglandin G2 oxidoreductase | H2O + A + Prostaglandin H2 <-> AH2 + Prostaglandin-g2 | extracellular space | - | - | -
R05059_e: rxn06841 | A + 6-oxo-prostaglandin F1alpha <-> AH2 + 6-Keto-PGE1 | extracellular space | - | - | -
R05060_e: rxn06842 | A + Thromboxane-b2 <-> AH2 + 11-dehydrothromboxane B2 | extracellular space | - | - | -
R01590_e: Arachidonate:oxygen oxidoreductase | 2 O2 + Arachidonate <-> Prostaglandin-g2 | extracellular space | - | - | -
R01317_e: Phosphatidylcholine 2-acylhydrolase | H2O + Lecithin <-> 2-Lysolecithin + Arachidonate | extracellular space | - | - | -
R01593_e: Arachidonate:oxygen 15-oxidoreductase | O2 + Arachidonate <-> 15(S)-HPETE | extracellular space | - | - | -
R07035_e: Glutathione: 15-HPETE oxidoreductase | 2 Reduced glutathione + 15(S)-HPETE <-> H2O + Oxidized glutathione + 15(S)-HETE | extracellular space | - | - | -
R04517_e: (15S)-15-Hydroxy-5,8,11-cis-13-trans-icosatetraenoate:NAD+ | NAD+ + 15(S)-HETE <-> H+ + NADH + 15-OxoETE | extracellular space | - | - | -
R04518_e: (15S)-15-Hydroxy-5,8,11-cis-13-trans-icosatetraenoate:NADP+ | NADP+ + 15(S)-HETE <-> H+ + NADPH + 15-OxoETE | extracellular space | - | - | -
R07034_e: Glutathione: 5-HPETE oxidoreductase | 2 Reduced glutathione + 5(S)-HPETE <-> H2O + Oxidized glutathione + 5(S)-HETE | extracellular space | - | - | -
R07042_e: rxn04848 | 15(S)-HPETE <-> 15H-11,12-EETA | extracellular space | - | - | -
R07044_e: rxn04850 | H2O + 15H-11,12-EETA <-> 11,12,15-THETA | extracellular space | - | - | -
R07043_e: rxn04849 | 15(S)-HPETE <-> 11H-14,15-EETA | extracellular space | - | - | -
R07045_e: rxn04851 | H2O + 11H-14,15-EETA <-> 11,14,15-THETA | extracellular space | - | - | -
R01594_e: Arachidonate:oxygen 8-oxidoreductase | O2 + Arachidonate <-> 8(R)-HPETE | extracellular space | - | - | -
R01595_e: Arachidonate:oxygen 5-oxidoreductase | O2 + Arachidonate <-> 5(S)-HPETE | extracellular space | - | - | -
R03058_e: arachidonate:oxygen 5-oxidoreductase | 5(S)-HPETE <-> H2O + LTA4 | extracellular space | - | - | -
R03057_e: (7E,9E,11Z,14Z)-(5S,6S)-5,6-Epoxyicosa-7,9,11,14-tetraenoate | H2O + LTA4 <-> Leukotriene B4 | extracellular space | - | - | -
R03866_e: (6Z,8E,10E,14Z)-(5S,12R)-5,12-Dihydroxyicosa-6,8,10,14- | H+ + O2 + NADPH + Leukotriene B4 <-> H2O + NADP+ + 20-OH-LTB4 | extracellular space | - | - | -
R03059_e: (7E,9E,11Z,14Z)-(5S,6S)-5,6-Epoxyicosa-7,9,11,14- | Reduced glutathione + LTA4 <-> Leukotriene C4 | extracellular space | - | - | -
R03867_e: (5-Glutamyl)-peptide:amino-acid 5-glutamyltransferase | Leukotriene C4 + Amino acid <-> Leukotriene D4 ER + 5-L-Glutamyl amino acid | extracellular space | - | - | -
R05055_e: rxn03427 | H2O + Leukotriene D4 ER <-> gly + LTE4 | extracellular space | - | - | -
R04256_e: (7E,9E,11Z,14Z)-(5S,6R)-6-(cystein-S-yl)-5-hydroxyicosa-7,9,11,14- | H+ + O2 + NADPH + LTE4 <-> H2O + NADP+ + 20-hydroxy-leukotriene E4(1-) | extracellular space | - | - | -
R05207_e: rxn03523 | glu-L + LTE4 <-> H2O + Leukotriene F4 cytosol | extracellular space | - | - | -
R01596_e: arachidonate:oxygen 12-oxidoreductase | O2 + Arachidonate <-> 12(S)-HPETE | extracellular space | - | - | -
R07039_e: 12-HPETE hydroxymutase | 12(S)-HPETE <-> (5Z,8R,9E)-8-hydroxy-10-{(2S,3S)-3-[(2Z)-oct-2-en-1-yl]oxiran-2-yl}deca-5,9-dienoate | extracellular space | - | - | -
R07036_e: Hepoxilin A3 hydrolase | H2O + (5Z,8R,9E)-8-hydroxy-10-{(2S,3S)-3-[(2Z)-oct-2-en-1-yl]oxiran-2-yl}deca-5,9-dienoate <-> (5Z,9E,11R,12S,14Z)-8,11,12-trihydroxyicosa-5,9,14-trienoate | extracellular space | - | - | -
R07040_e: 12-HPETE hydroxymutase | 12(S)-HPETE <-> Hepoxilin B3 | extracellular space | - | - | -
R07037_e: Hepoxilin B3 hydrolase | H2O + Hepoxilin B3 <-> Trioxilin B3 | extracellular space | - | - | -
R07038_e: Arachidonate: oxygen 12-oxidoreductase | O2 + Arachidonate <-> 12(R)-HPETE | extracellular space | - | - | -
R07041_e: Arachidonic acid:oxygen 1-oxidoreductase | H+ + O2 + NADPH + Arachidonate <-> H2O + NADP+ + HC02179 | extracellular space | - | - | -
R07046_e: rxn04852 | H+ + O2 + NADPH + Arachidonate <-> H2O + NADP+ + 19(S)-HETE | extracellular space | - | - | -
R07047_e: Arachidonate: oxygen 11-oxidoreductase | O2 + Arachidonate <-> 11(R)-HPETE | extracellular space | - | - | -
R07048_e: rxn04854 | H+ + O2 + NADPH + Arachidonate <-> H2O + NADP+ + 14,15-EET | extracellular space | - | - | -
R07108_e: 14,15-EET hydrolase | H2O + 14,15-EET <-> 14,15-DHET | extracellular space | - | - | -
R07049_e: Arachidonate:oxygen 9-oxidoreductase | O2 + Arachidonate <-> 9(S)-HPETE | extracellular space | - | - | -
R07050_e: rxn04856 | H+ + O2 + NADPH + Arachidonate <-> H2O + NADP+ + 11,12-EET | extracellular space | - | - | -
R07109_e: 11,12-EET hydrolase | H2O + 11,12-EET <-> 11,12-DHET | extracellular space | - | - | -
R07051_e: rxn04857 | H+ + O2 + NADPH + Arachidonate <-> H2O + NADP+ + 8,9-EET | extracellular space | - | - | -
R07110_e: 8,9-EET hydrolase | H2O + 8,9-EET <-> 8,9-DHET | extracellular space | - | - | -
R07052_e: rxn04858 | H+ + O2 + NADPH + Arachidonate <-> H2O + NADP+ + 5,6-EET | extracellular space | - | - | -
R07111_e: 5,6-EET hydrolase | H2O + 5,6-EET <-> 5,6-DHET | extracellular space | - | - | -
R07053_e: Arachidonate:oxygen 8-oxidoreductase | O2 + Arachidonate <-> 8(S)-HPETE | extracellular space | - | - | -
R07054_e: rxn04860 | H+ + O2 + NADPH + Arachidonate <-> H2O + NADP+ + 16(R)-HETE | extracellular space | - | - | -
R02265_e: (5Z,13E)-(15S)-9alpha,11alpha-Epidioxy-15-hydroxyprosta-5,13- | Prostaglandin H2 <-> Dinoprostone | extracellular space | - | - | -
R02581_e: (5Z,13E)-(15S)-9alpha,11alpha,15-trihydroxyprosta-5,13- | NADP+ + PGF2a <-> H+ + NADPH + Dinoprostone | extracellular space | - | - | -
R02583_e: rxn01882 | Dinoprostone <-> H2O + Prostaglandin A2 | extracellular space | - | - | -
R05056_e: rxn03428 | Prostaglandin A2 <-> Prostaglandin-c2 | extracellular space | - | - | -
R05057_e: rxn03429 | Prostaglandin-b2 <-> Prostaglandin-c2 | extracellular space | - | - | -
R02266_e: (5Z,13E)-(15S)-9alpha,11alpha-Epidioxy-15-hydroxyprosta-5,13- | Prostaglandin H2 <-> Prostaglandin D2 | extracellular space | - | - | -
R02799_e: 11-epi-Prostaglandin F2alpha:NADP+ 11-oxidoreductase | NADP+ + 11-epi-PGF2a <-> H+ + NADPH + Prostaglandin D2 | extracellular space | - | - | -
R02801_e: rxn02019 | Prostaglandin D2 <-> H2O + Prostaglandin J2 | extracellular space | - | - | -
R05058_e: rxn03430 | Prostaglandin J2 <-> delta-12-PGJ2 | extracellular space | - | - | -
R07067_e: rxn04870 | delta-12-PGJ2 <-> H2O + 15-Deoxy-PGJ2 | extracellular space | - | - | -
R02267_e: (5Z,13E)-(15S)-9alpha,11alpha-Epidioxy-15-hydroxyprosta-5,13- | Prostaglandin H2 <-> PGI2 | extracellular space | - | - | -
R03521_e: rxn02514 | H2O + PGI2 <-> 6-oxo-prostaglandin F1alpha | extracellular space | - | - | -
R02268_e: (5Z,13E)-(15S)-9alpha,11alpha-Epidioxy-15-hydroxyprosta-5,13- | Prostaglandin H2 <-> Thromboxane A2 | extracellular space | - | - | -
R03878_e: rxn02734 | H2O + Thromboxane A2 <-> Thromboxane-b2 | extracellular space | - | - | -
R02683_e: (5Z,13E)-(15S)-9alpha,11alpha,15-Trihydroxyprosta-5,13- | NAD+ + PGF2a <-> H+ + NADH + 15-Keto-PGF2a | extracellular space | - | - | -
R07031_e: rxn04838 | H2O + 5,6-Epoxytetraene <-> Lipoxin A4(1-) | extracellular space | - | - | -
R07032_e: rxn04839 | H2O + 5,6-Epoxytetraene <-> Lipoxin B4(1-) | extracellular space | - | - | -
R00073_p: reduced acceptor:prostaglandin G2 oxidoreductase | H2O + A + Prostaglandin H2 <-> AH2 + Prostaglandin-g2 | periplasm | - | - | -
R05059_p: rxn06841 | A + 6-oxo-prostaglandin F1alpha <-> AH2 + 6-Keto-PGE1 | periplasm | - | - | -
R05060_p: rxn06842 | A + Thromboxane-b2 <-> AH2 + 11-dehydrothromboxane B2 | periplasm | - | - | -
R01590_p: Arachidonate:oxygen oxidoreductase | 2 O2 + Arachidonate <-> Prostaglandin-g2 | periplasm | - | - | -
R01317_p: Phosphatidylcholine 2-acylhydrolase | H2O + Lecithin <-> 2-Lysolecithin + Arachidonate | periplasm | - | - | -
R01593_p: Arachidonate:oxygen 15-oxidoreductase | O2 + Arachidonate <-> 15(S)-HPETE | periplasm | - | - | -
R07035_p: Glutathione: 15-HPETE oxidoreductase | 2 Reduced glutathione + 15(S)-HPETE <-> H2O + Oxidized glutathione + 15(S)-HETE | periplasm | - | - | -
R04517_p: (15S)-15-Hydroxy-5,8,11-cis-13-trans-icosatetraenoate:NAD+ | NAD+ + 15(S)-HETE <-> H+ + NADH + 15-OxoETE | periplasm | - | - | -
R04518_p: (15S)-15-Hydroxy-5,8,11-cis-13-trans-icosatetraenoate:NADP+ | NADP+ + 15(S)-HETE <-> H+ + NADPH + 15-OxoETE | periplasm | - | - | -
R07034_p: Glutathione: 5-HPETE oxidoreductase | 2 Reduced glutathione + 5(S)-HPETE <-> H2O + Oxidized glutathione + 5(S)-HETE | periplasm | - | - | -
R07042_p: rxn04848 | 15(S)-HPETE <-> 15H-11,12-EETA | periplasm | - | - | -
R07044_p: rxn04850 | H2O + 15H-11,12-EETA <-> 11,12,15-THETA | periplasm | - | - | -
R07043_p: rxn04849 | 15(S)-HPETE <-> 11H-14,15-EETA | periplasm | - | - | -
R07045_p: rxn04851 | H2O + 11H-14,15-EETA <-> 11,14,15-THETA | periplasm | - | - | -
R01594_p: Arachidonate:oxygen 8-oxidoreductase | O2 + Arachidonate <-> 8(R)-HPETE | periplasm | - | - | -
R01595_p: Arachidonate:oxygen 5-oxidoreductase | O2 + Arachidonate <-> 5(S)-HPETE | periplasm | - | - | -
R03058_p: arachidonate:oxygen 5-oxidoreductase | 5(S)-HPETE <-> H2O + LTA4 | periplasm | - | - | -
R03057_p: (7E,9E,11Z,14Z)-(5S,6S)-5,6-Epoxyicosa-7,9,11,14-tetraenoate | H2O + LTA4 <-> Leukotriene B4 | periplasm | - | - | -
R03866_p: (6Z,8E,10E,14Z)-(5S,12R)-5,12-Dihydroxyicosa-6,8,10,14- | H+ + O2 + NADPH + Leukotriene B4 <-> H2O + NADP+ + 20-OH-LTB4 | periplasm | - | - | -
R03059_p: (7E,9E,11Z,14Z)-(5S,6S)-5,6-Epoxyicosa-7,9,11,14- | Reduced glutathione + LTA4 <-> Leukotriene C4 | periplasm | - | - | -
R03867_p: (5-Glutamyl)-peptide:amino-acid 5-glutamyltransferase | Leukotriene C4 + Amino acid <-> Leukotriene D4 ER + 5-L-Glutamyl amino acid | periplasm | - | - | -
R05055_p: rxn03427 | H2O + Leukotriene D4 ER <-> gly + LTE4 | periplasm | - | - | -
R04256_p: (7E,9E,11Z,14Z)-(5S,6R)-6-(cystein-S-yl)-5-hydroxyicosa-7,9,11,14- | H+ + O2 + NADPH + LTE4 <-> H2O + NADP+ + 20-hydroxy-leukotriene E4(1-) | periplasm | - | - | -
R05207_p: rxn03523 | glu-L + LTE4 <-> H2O + Leukotriene F4 cytosol | periplasm | - | - | -
R01596_p: arachidonate:oxygen 12-oxidoreductase | O2 + Arachidonate <-> 12(S)-HPETE | periplasm | - | - | -
R07039_p: 12-HPETE hydroxymutase | 12(S)-HPETE <-> (5Z,8R,9E)-8-hydroxy-10-{(2S,3S)-3-[(2Z)-oct-2-en-1-yl]oxiran-2-yl}deca-5,9-dienoate | periplasm | - | - | -
R07036_p: Hepoxilin A3 hydrolase | H2O + (5Z,8R,9E)-8-hydroxy-10-{(2S,3S)-3-[(2Z)-oct-2-en-1-yl]oxiran-2-yl}deca-5,9-dienoate <-> (5Z,9E,11R,12S,14Z)-8,11,12-trihydroxyicosa-5,9,14-trienoate | periplasm | - | - | -
R07040_p: 12-HPETE hydroxymutase | 12(S)-HPETE <-> Hepoxilin B3 | periplasm | - | - | -
R07037_p: Hepoxilin B3 hydrolase | H2O + Hepoxilin B3 <-> Trioxilin B3 | periplasm | - | - | -
R07038_p: Arachidonate: oxygen 12-oxidoreductase | O2 + Arachidonate <-> 12(R)-HPETE | periplasm | - | - | -
R07041_p: Arachidonic acid:oxygen 1-oxidoreductase | H+ + O2 + NADPH + Arachidonate <-> H2O + NADP+ + HC02179 | periplasm | - | - | -
R07046_p: rxn04852 | H+ + O2 + NADPH + Arachidonate <-> H2O + NADP+ + 19(S)-HETE | periplasm | - | - | -
R07047_p: Arachidonate: oxygen 11-oxidoreductase | O2 + Arachidonate <-> 11(R)-HPETE | periplasm | - | - | -
R07048_p: rxn04854 | H+ + O2 + NADPH + Arachidonate <-> H2O + NADP+ + 14,15-EET | periplasm | - | - | -
R07108_p: 14,15-EET hydrolase | H2O + 14,15-EET <-> 14,15-DHET | periplasm | - | - | -
R07049_p: Arachidonate:oxygen 9-oxidoreductase | O2 + Arachidonate <-> 9(S)-HPETE | periplasm | - | - | -
R07050_p: rxn04856 | H+ + O2 + NADPH + Arachidonate <-> H2O + NADP+ + 11,12-EET | periplasm | - | - | -
R07109_p: 11,12-EET hydrolase | H2O + 11,12-EET <-> 11,12-DHET | periplasm | - | - | -
R07051_p: rxn04857 | H+ + O2 + NADPH + Arachidonate <-> H2O + NADP+ + 8,9-EET | periplasm | - | - | -
R07110_p: 8,9-EET hydrolase | H2O + 8,9-EET <-> 8,9-DHET | periplasm | - | - | -
R07052_p: rxn04858 | H+ + O2 + NADPH + Arachidonate <-> H2O + NADP+ + 5,6-EET | periplasm | - | - | -
R07111_p: 5,6-EET hydrolase | H2O + 5,6-EET <-> 5,6-DHET | periplasm | - | - | -
R07053_p: Arachidonate:oxygen 8-oxidoreductase | O2 + Arachidonate <-> 8(S)-HPETE | periplasm | - | - | -
R07054_p: rxn04860 | H+ + O2 + NADPH + Arachidonate <-> H2O + NADP+ + 16(R)-HETE | periplasm | - | - | -
R02265_p: (5Z,13E)-(15S)-9alpha,11alpha-Epidioxy-15-hydroxyprosta-5,13- | Prostaglandin H2 <-> Dinoprostone | periplasm | - | - | -
R02581_p: (5Z,13E)-(15S)-9alpha,11alpha,15-trihydroxyprosta-5,13- | NADP+ + PGF2a <-> H+ + NADPH + Dinoprostone | periplasm | - | - | -
R02583_p: rxn01882 | Dinoprostone <-> H2O + Prostaglandin A2 | periplasm | - | - | -
R05056_p: rxn03428 | Prostaglandin A2 <-> Prostaglandin-c2 | periplasm | - | - | -
R05057_p: rxn03429 | Prostaglandin-b2 <-> Prostaglandin-c2 | periplasm | - | - | -
R02266_p: (5Z,13E)-(15S)-9alpha,11alpha-Epidioxy-15-hydroxyprosta-5,13- | Prostaglandin H2 <-> Prostaglandin D2 | periplasm | - | - | -
R02799_p: 11-epi-Prostaglandin F2alpha:NADP+ 11-oxidoreductase | NADP+ + 11-epi-PGF2a <-> H+ + NADPH + Prostaglandin D2 | periplasm | - | - | -
R02801_p: rxn02019 | Prostaglandin D2 <-> H2O + Prostaglandin J2 | periplasm | - | - | -
R05058_p: rxn03430 | Prostaglandin J2 <-> delta-12-PGJ2 | periplasm | - | - | -
R07067_p: rxn04870 | delta-12-PGJ2 <-> H2O + 15-Deoxy-PGJ2 | periplasm | - | - | -
R02267_p: (5Z,13E)-(15S)-9alpha,11alpha-Epidioxy-15-hydroxyprosta-5,13- | Prostaglandin H2 <-> PGI2 | periplasm | - | - | -
R03521_p: rxn02514 | H2O + PGI2 <-> 6-oxo-prostaglandin F1alpha | periplasm | - | - | -
R02268_p: (5Z,13E)-(15S)-9alpha,11alpha-Epidioxy-15-hydroxyprosta-5,13- | Prostaglandin H2 <-> Thromboxane A2 | periplasm | - | - | -
R03878_p: rxn02734 | H2O + Thromboxane A2 <-> Thromboxane-b2 | periplasm | - | - | -
R02683_p: (5Z,13E)-(15S)-9alpha,11alpha,15-Trihydroxyprosta-5,13- | NAD+ + PGF2a <-> H+ + NADH + 15-Keto-PGF2a | periplasm | - | - | -
R07031_p: rxn04838 | H2O + 5,6-Epoxytetraene <-> Lipoxin A4(1-) | periplasm | - | - | -
R07032_p: rxn04839 | H2O + 5,6-Epoxytetraene <-> Lipoxin B4(1-) | periplasm | - | - | -